Channel-type facilitator in an organism or community that the file does not name
Subsystem of SRR9206296.asm1 (Gibbons-Lab/2021_microbiome_course_data), a genome-scale metabolic model of an organism or community that the file does not name. It holds 3 reactions and 6 genes.
The model file names no subsystems; reactions are grouped by the subsystem or pathway that their identifiers have in BiGG, VMH, KEGG or MetaCyc, so a group may be only a fragment of its pathway.

1. Potassium transport out via proton antiport
   H+ [extracellular space] + Potassium [cytosol] -> H+ [cytosol] + Potassium [extracellular space]
   Genes: k141_57_34

2. Nitrite transport, extracellular
   Nitrite [cytosol] <-> Nitrite [extracellular space]
   Genes: k141_49_169

3. Cation Diffusion Facilitator (Cdf) Tcdb:2.A.4.2.3
   Zinc [extracellular space] -> Zinc [cytosol]
   Genes: k141_29_86 or k141_2_57 or k141_64_33 or k141_64_446

Genes: k141_57_34, k141_49_169, k141_29_86, k141_2_57, k141_64_33, k141_64_446